Cardiolipin Biosynthesis CL(18:4(6Z,9Z,12Z,15Z)/18:4(6Z,9Z,12Z,15Z)/16:1(9Z)/14:0) (SMP0298143)

Organism: Mus musculus
Category: Metabolite Pathway / Metabolic

Description:
Cardiolipin (CL) is an important component of the inner mitochondrial membrane where it constitutes about 20% of the total lipid composition. It is essential for the optimal function of numerous enzymes that are involved in mitochondrial energy metabolism (Wikipedia). Cardiolipin biosynthesis occurs mainly in the mitochondria, but there also exists an alternative synthesis route for CDP-diacylglycerol that takes place in the endoplasmic reticulum. This second route may supplement this pathway. All membrane-localized enzymes are coloured dark green in the image. First, dihydroxyacetone phosphate (or glycerone phosphate) from glycolysis is used by the cytosolic enzyme glycerol-3-phosphate dehydrogenase [NAD(+)] to synthesize sn-glycerol 3-phosphate. Second, the mitochondrial outer membrane enzyme glycerol-3-phosphate acyltransferase esterifies an acyl-group to the sn-1 position of sn-glycerol 3-phosphate to form 1-acyl-sn-glycerol 3-phosphate (lysophosphatidic acid or LPA). Third, the enzyme 1-acyl-sn-glycerol-3-phosphate acyltransferase converts LPA into phosphatidic acid (PA or 1,2-diacyl-sn-glycerol 3-phosphate) by esterifying an acyl-group to the sn-2 position of the glycerol backbone. PA is then transferred to the inner mitochondrial membrane to continue cardiolipin synthesis. Fourth, magnesium-dependent phosphatidate cytidylyltransferase catalyzes the conversion of PA into CDP-diacylglycerol. Fifth, CDP-diacylglycerol--glycerol-3-phosphate 3-phosphatidyltransferase synthesizes phosphatidylglycerophosphate (PGP). Sixth, phosphatidylglycerophosphatase and protein-tyrosine phosphatase dephosphorylates PGP to form phosphatidylglycerol (PG). Last, cardiolipin synthase catalyzes the synthesis of cardiolipin by transferring a phosphatidyl group from a second CDP-diacylglycerol to PG. It requires a divalent metal cation cofactor.

References:
PMID 3027100, PMID 3755721, PMID 3015943, PMID 1721057, PMID 16682971, PMID 16141072